# Cardiolipin Biosynthesis CL(14:0/i-19:0/i-20:0/24:0) (SMP0278563)

Organism: Mus musculus
Category: Metabolite Pathway / Metabolic

## Description
Cardiolipin (CL) is an important component of the inner mitochondrial membrane where it constitutes about 20% of the total lipid composition. It is essential for the optimal function of numerous enzymes that are involved in mitochondrial energy metabolism (Wikipedia). Cardiolipin biosynthesis occurs mainly in the mitochondria, but there also exists an alternative synthesis route for CDP-diacylglycerol that takes place in the endoplasmic reticulum. This second route may supplement this pathway. All membrane-localized enzymes are coloured dark green in the image. First, dihydroxyacetone phosphate (or glycerone phosphate) from glycolysis is used by the cytosolic enzyme glycerol-3-phosphate dehydrogenase [NAD(+)] to synthesize sn-glycerol 3-phosphate. Second, the mitochondrial outer membrane enzyme glycerol-3-phosphate acyltransferase esterifies an acyl-group to the sn-1 position of sn-glycerol 3-phosphate to form 1-acyl-sn-glycerol 3-phosphate (lysophosphatidic acid or LPA). Third, the enzyme 1-acyl-sn-glycerol-3-phosphate acyltransferase converts LPA into phosphatidic acid (PA or 1,2-diacyl-sn-glycerol 3-phosphate) by esterifying an acyl-group to the sn-2 position of the glycerol backbone. PA is then transferred to the inner mitochondrial membrane to continue cardiolipin synthesis. Fourth, magnesium-dependent phosphatidate cytidylyltransferase catalyzes the conversion of PA into CDP-diacylglycerol. Fifth, CDP-diacylglycerol--glycerol-3-phosphate 3-phosphatidyltransferase synthesizes phosphatidylglycerophosphate (PGP). Sixth, phosphatidylglycerophosphatase and protein-tyrosine phosphatase dephosphorylates PGP to form phosphatidylglycerol (PG). Last, cardiolipin synthase catalyzes the synthesis of cardiolipin by transferring a phosphatidyl group from a second CDP-diacylglycerol to PG. It requires a divalent metal cation cofactor.

## References
PMID 3027100, PMID 3755721, PMID 3015943, PMID 1721057, PMID 16682971, PMID 16141072